pkno (Chenmengpin/computational-biology): Fatty Acid  Biosynthesis
Organism: an organism or community that the file does not name
37 reactions and 15 genes.

- Acetyl-CoA + ATP + Bicarbonate -> ADP + H+ + Malonyl-CoA + Phosphate in the cytosol. acetyl-CoA carboxylase (EC 6.4.1.2), encoded by (PKNH_0611300 or PKNH_1211400) and PKNH_0611300.
- ADP + H+ + Phosphoenolpyruvate -> ATP + Pyruvate in the chloroplast. pyruvate kinase, apicoplast, encoded by PKNH_0621600.
- CoenzymeA + Nicotinamideadeninedinucleotide + Pyruvate -> Acetyl-CoA + CO2 + Nicotinamideadeninedinucleotide-reduced in the chloroplast. pyruvate dehydrogenase (apicoplast), encoded by PKNH_0605000 and PKNH_0504500 and PKNH_0922300 and PKNH_1235800.
- Acetyl-CoA + ATP + Bicarbonate -> ADP + H+ + Malonyl-CoA + Phosphate in the chloroplast. acetyl-CoA carboxylase, apicoplast, encoded by (PKNH_0611300 or PKNH_1211400) and PKNH_0611300.
- acylcarrierprotein + Malonyl-CoA <-> CoenzymeA + Malonyl-[acyl-carrierprotein] in the chloroplast. Malonyl-CoA-ACP transacylase, apicoplast, encoded by PKNH_1412700.
- acylcarrierprotein + Acetyl-CoA <-> Acetyl-ACP + CoenzymeA in the chloroplast. Acetyl-CoA ACP transacylase (apicoplast), encoded by PKNH_0409900.
- Acetyl-ACP + H+ + Malonyl-[acyl-carrierprotein] -> acylcarrierprotein + Acetoacetyl-ACP + CO2 in the chloroplast. beta-ketoacyl-ACP synthase, apicoplast, encoded by PKNH_1123500 or PKNH_0409900.
- Acetoacetyl-ACP + H+ + Nicotinamideadeninedinucleotidephosphate-reduced <-> (3R)-3-Hydroxyacyl-[acyl-carrierprotein] + Nicotinamideadeninedinucleotidephosphate in the chloroplast. 3-oxoacyl-[acyl-carrier-protein] reductase (n-C4:0), apicoplast, encoded by PKNH_0720900.
- (3R)-3-Hydroxyacyl-[acyl-carrierprotein] -> But-2-enoyl-[acyl-carrierprotein] + H2O in the chloroplast. 3-hydroxyacyl-[acyl-carrier-protein] dehydratase (n-C4:0), apicoplast, encoded by PKNH_1205800.
- But-2-enoyl-[acyl-carrierprotein] + H+ + Nicotinamideadeninedinucleotide-reduced -> Butyryl-ACP(n-C4:0ACP) + Nicotinamideadeninedinucleotide in the chloroplast. enoyl-[acyl-carrier-protein] reductase (NADH) (n-C4:0), apicoplast, encoded by PKNH_1134900.
- Butyryl-ACP(n-C4:0ACP) + H+ + Malonyl-[acyl-carrierprotein] -> 3-Oxohexanoyl-[acyl-carrierprotein] + acylcarrierprotein + CO2 in the chloroplast. 3-oxoacyl-[acyl-carrier-protein] synthase (n-C6:0), apicoplast, encoded by PKNH_1123500.
- 3-Oxohexanoyl-[acyl-carrierprotein] + H+ + Nicotinamideadeninedinucleotidephosphate-reduced <-> (R)-3-Hydroxyhexanoyl-[acyl-carrierprotein] + Nicotinamideadeninedinucleotidephosphate in the chloroplast. 3-oxoacyl-[acyl-carrier-protein] reductase (n-C6:0), apicoplast, encoded by PKNH_0720900.
- (R)-3-Hydroxyhexanoyl-[acyl-carrierprotein] -> H2O + trans-Hex-2-enoyl-[acyl-carrierprotein] in the chloroplast. 3-hydroxyacyl-[acyl-carrier-protein] dehydratase (n-C6:0), apicoplast, encoded by PKNH_1205800.
- H+ + Nicotinamideadeninedinucleotide-reduced + trans-Hex-2-enoyl-[acyl-carrierprotein] -> Hexanoyl-ACP(n-C6:0ACP) + Nicotinamideadeninedinucleotide in the chloroplast. enoyl-[acyl-carrier-protein] reductase (NADH) (n-C6:0), apicoplast, encoded by PKNH_1134900.
- H+ + Hexanoyl-ACP(n-C6:0ACP) + Malonyl-[acyl-carrierprotein] -> 3-Oxooctanoyl-[acyl-carrierprotein] + acylcarrierprotein + CO2 in the chloroplast. 3-oxoacyl-[acyl-carrier-protein] synthase (n-C8:0), apicoplast, encoded by PKNH_1123500.
- 3-Oxooctanoyl-[acyl-carrierprotein] + H+ + Nicotinamideadeninedinucleotidephosphate-reduced <-> (R)-3-Hydroxyoctanoyl-[acyl-carrierprotein] + Nicotinamideadeninedinucleotidephosphate in the chloroplast. 3-oxoacyl-[acyl-carrier-protein] reductase (n-C8:0), apicoplast, encoded by PKNH_0720900.
- (R)-3-Hydroxyoctanoyl-[acyl-carrierprotein] -> H2O + trans-Oct-2-enoyl-[acyl-carrierprotein] in the chloroplast. 3-hydroxyacyl-[acyl-carrier-protein] dehydratase (n-C8:0), apicoplast, encoded by PKNH_1205800.
- H+ + Nicotinamideadeninedinucleotide-reduced + trans-Oct-2-enoyl-[acyl-carrierprotein] -> Nicotinamideadeninedinucleotide + Octanoyl-ACP(n-C8:0ACP) in the chloroplast. enoyl-[acyl-carrier-protein] reductase (NADH) (n-C8:0), apicoplast, encoded by PKNH_1134900.
- H+ + Malonyl-[acyl-carrierprotein] + Octanoyl-ACP(n-C8:0ACP) -> 3-Oxodecanoyl-[acyl-carrierprotein] + acylcarrierprotein + CO2 in the chloroplast. 3-oxoacyl-[acyl-carrier-protein] synthase (n-C10:0), apicoplast, encoded by PKNH_1123500.
- 3-Oxodecanoyl-[acyl-carrierprotein] + H+ + Nicotinamideadeninedinucleotidephosphate-reduced <-> (R)-3-Hydroxydecanoyl-[acyl-carrierprotein] + Nicotinamideadeninedinucleotidephosphate in the chloroplast. 3-oxoacyl-[acyl-carrier-protein] reductase (n-C10:0), apicoplast, encoded by PKNH_0720900.
- (R)-3-Hydroxydecanoyl-[acyl-carrierprotein] -> H2O + trans-Dec-2-enoyl-[acyl-carrierprotein] in the chloroplast. 3-hydroxyacyl-[acyl-carrier-protein] dehydratase (n-C10:0), apicoplast, encoded by PKNH_1205800.
- H+ + Nicotinamideadeninedinucleotide-reduced + trans-Dec-2-enoyl-[acyl-carrierprotein] -> Decanoyl-ACP(n-C10:0ACP) + Nicotinamideadeninedinucleotide in the chloroplast. enoyl-[acyl-carrier-protein] reductase (NADH) (n-C10:0), apicoplast, encoded by PKNH_1134900.
- Decanoyl-ACP(n-C10:0ACP) + H+ + Malonyl-[acyl-carrierprotein] -> 3-Oxododecanoyl-[acyl-carrierprotein] + acylcarrierprotein + CO2 in the chloroplast. 3-oxoacyl-[acyl-carrier-protein] synthase (n-C12:0), apicoplast, encoded by PKNH_1123500.
- 3-Oxododecanoyl-[acyl-carrierprotein] + H+ + Nicotinamideadeninedinucleotidephosphate-reduced <-> (R)-3-Hydroxydodecanoyl-[acyl-carrierprotein] + Nicotinamideadeninedinucleotidephosphate in the chloroplast. 3-oxoacyl-[acyl-carrier-protein] reductase (n-C12:0), apicoplast, encoded by PKNH_0720900.
- (R)-3-Hydroxydodecanoyl-[acyl-carrierprotein] -> H2O + trans-Dodec-2-enoyl-[acyl-carrierprotein] in the chloroplast. 3-hydroxyacyl-[acyl-carrier-protein] dehydratase (n-C12:0), apicoplast, encoded by PKNH_1205800.
- H+ + Nicotinamideadeninedinucleotide-reduced + trans-Dodec-2-enoyl-[acyl-carrierprotein] -> Dodecanoyl-ACP(n-C12:0ACP) + Nicotinamideadeninedinucleotide in the chloroplast. enoyl-[acyl-carrier-protein] reductase (NADH) (n-C12:0), apicoplast, encoded by PKNH_1134900.
- Dodecanoyl-ACP(n-C12:0ACP) + H+ + Malonyl-[acyl-carrierprotein] -> 3-Oxotetradecanoyl-[acyl-carrierprotein] + acylcarrierprotein + CO2 in the chloroplast. 3-oxoacyl-[acyl-carrier-protein] synthase (n-C14:0), apicoplast, encoded by PKNH_1123500.
- 3-Oxotetradecanoyl-[acyl-carrierprotein] + H+ + Nicotinamideadeninedinucleotidephosphate-reduced <-> (R)-3-Hydroxytetradecanoyl-[acyl-carrierprotein] + Nicotinamideadeninedinucleotidephosphate in the chloroplast. 3-oxoacyl-[acyl-carrier-protein] reductase (n-C14:0), apicoplast, encoded by PKNH_0720900.
- (R)-3-Hydroxytetradecanoyl-[acyl-carrierprotein] -> H2O + trans-Tetradec-2-enoyl-[acyl-carrierprotein] in the chloroplast. 3-hydroxyacyl-[acyl-carrier-protein] dehydratase (n-C14:0), apicoplast, encoded by PKNH_1205800.
- H+ + Nicotinamideadeninedinucleotide-reduced + trans-Tetradec-2-enoyl-[acyl-carrierprotein] -> Myristoyl-ACP(n-C14:0ACP) + Nicotinamideadeninedinucleotide in the chloroplast. enoyl-[acyl-carrier-protein] reductase (NADH) (n-C14:0), apicoplast, encoded by PKNH_1134900.
- H+ + Malonyl-[acyl-carrierprotein] + Myristoyl-ACP(n-C14:0ACP) -> 3-Oxohexadecanoyl-[acyl-carrierprotein] + acylcarrierprotein + CO2 in the chloroplast. 3-oxoacyl-[acyl-carrier-protein] synthase (n-C16:0), apicoplast, encoded by PKNH_1123500.
- 3-Oxohexadecanoyl-[acyl-carrierprotein] + H+ + Nicotinamideadeninedinucleotidephosphate-reduced <-> R-3-hydroxypalmitoyl-[acyl-carrierprotein] + Nicotinamideadeninedinucleotidephosphate in the chloroplast. 3-oxoacyl-[acyl-carrier-protein] reductase (n-C16:0), apicoplast, encoded by PKNH_0720900.
- R-3-hydroxypalmitoyl-[acyl-carrierprotein] -> H2O + trans-Hexadec-2-enoyl-[acyl-carrierprotein] in the chloroplast. 3-hydroxyacyl-[acyl-carrier-protein] dehydratase (n-C16:0), apicoplast, encoded by PKNH_1205800.
- H+ + Nicotinamideadeninedinucleotide-reduced + trans-Hexadec-2-enoyl-[acyl-carrierprotein] -> Nicotinamideadeninedinucleotide + Palmitoyl-ACP(n-C16:0ACP) in the chloroplast. enoyl-[acyl-carrier-protein] reductase (NADH) (n-C16:0), apicoplast, encoded by PKNH_1134900.
- H2O + Palmitoyl-ACP(n-C16:0ACP) -> acylcarrierprotein + H+ + Hexadecanoate(n-C16:0) in the chloroplast. fatty-acyl-ACP hydrolase, apicoplast, no gene assigned.
- H2O + Myristoyl-ACP(n-C14:0ACP) -> acylcarrierprotein + H+ + tetradecanoate(n-C14:0) in the chloroplast. fatty-acyl-ACP hydrolase, no gene assigned.
- Dihydroxyacetonephosphate <-> Glyceraldehyde3-phosphate in the chloroplast. triose-phosphate isomerase (apicoplast) (EC 5.3.1.1), encoded by PKNH_1242400 or PKNH_0822700.